Organism: Bos taurus
Category: Metabolic

Description
A triglyceride (TG, triacylglycerol, TAG, or triacylglyceride) is an ester derived from glycerol and three fatty acids. Triglycerides are the main constituents of body fat in humans and other animals, as well as vegetable fat. They are also present in the blood to enable the bidirectional transference of adipose fat and blood glucose from the liver, and are a major component of human skin oils (Wikipedia). De novo biosynthesis of triglycerides is also known as the phosphatidic acid pathway, and it is mainly associated with the liver and adipose tissue. All membrane-localized enzymes are coloured dark green in the image. First, dihydroxyacetone phosphate (or glycerone phosphate) from glycolysis is used by the cytosolic enzyme glycerol-3-phosphate dehydrogenase [NAD(+)] to synthesize sn-glycerol 3-phosphate. Second, the mitochondrial outer membrane enzyme glycerol-3-phosphate acyltransferase esterifies an acyl-group to the sn-1 position of sn-glycerol 3-phosphate to form 1-acyl-sn-glycerol 3-phosphate (lysophosphatidic acid or LPA). The next three steps are localized to the endoplasmic reticulum membrane. The enzyme 1-acyl-sn-glycerol-3-phosphate acyltransferase converts LPA into phosphatidic acid (1,2-diacyl-sn-glycerol 3-phosphate) by esterifying an acyl-group to the sn-2 position of the glycerol backbone. Next, magnesium-dependent phosphatidate phosphatase catalyzes the conversion of phosphatidic acid into diacylglycerol. Last, the enzyme diacylglycerol O-acyltransferase synthesizes triacylglycerol from diacylglycerol and a fatty acyl-CoA.

Steps
1. NADH + Dihydroxyacetone phosphate + Hydrogen Ion => NAD + Glycerol 3-phosphate; enzyme: Glycerol-3-phosphate dehydrogenase [NAD(+)], cytoplasmic (GPD1)
2. Eicosanoyl-CoA + Glycerol 3-phosphate => Coenzyme A + LPA(20:0/0:0); enzyme: Dihydroxyacetone phosphate acyltransferase (GNPAT)
3. Transport: LPA(20:0/0:0) [Mitochondrial Outer Membrane] => LPA(20:0/0:0) [Endoplasmic Reticulum Membrane]
4. LPA(20:0/0:0) + Osbondoyl-CoA => Coenzyme A + PA(20:0/22:5(4Z,7Z,10Z,13Z,16Z)); enzyme: 1-acyl-sn-glycerol-3-phosphate acyltransferase alpha (AGPAT1)
5. Water + PA(20:0/22:5(4Z,7Z,10Z,13Z,16Z)) => DG(20:0/22:5(4Z,7Z,10Z,13Z,16Z)/0:0) + Phosphate; enzyme: Lipin 1 (LPIN1)
6. DG(20:0/22:5(4Z,7Z,10Z,13Z,16Z)/0:0) + Docosahexaenoyl-CoA => Coenzyme A + TG(20:0/22:5(4Z,7Z,10Z,13Z,16Z)/22:6(4Z,7Z,10Z,13Z,16Z,19Z)); enzyme: Diacylglycerol O-acyltransferase 1 (DGAT1)

Linked pathways
Glycolysis via Dihydroxyacetone phosphate

Proteins
Glycerol-3-phosphate dehydrogenase [NAD(+)], cytoplasmic (GPD1, Q5EA88); Dihydroxyacetone phosphate acyltransferase (GNPAT, A4IF87); Lipin 1 (LPIN1, E1BPE8); Diacylglycerol O-acyltransferase 1 (DGAT1, Q8MK44); 1-acyl-sn-glycerol-3-phosphate acyltransferase alpha (AGPAT1, Q95JH2)

Metabolites
Coenzyme A; DG(20:0/22:5(4Z,7Z,10Z,13Z,16Z)/0:0); Dihydroxyacetone phosphate; Docosahexaenoyl-CoA; Eicosanoyl-CoA; Glycerol 3-phosphate; Hydrogen Ion; LPA(20:0/0:0); NAD; NADH; Osbondoyl-CoA; PA(20:0/22:5(4Z,7Z,10Z,13Z,16Z)); Phosphate; TG(20:0/22:5(4Z,7Z,10Z,13Z,16Z)/22:6(4Z,7Z,10Z,13Z,16Z,19Z)); Water

Pathway: De Novo Triacylglycerol Biosynthesis TG(20:0/22:5(4Z,7Z,10Z,13Z,16Z)/22:6(4Z,7Z,10Z,13Z,16Z,19Z)) (SMP0076322, PW077338)